phospholipid biosynthesis (PE(16:0/10:0(3-OH)))

Organism: Pseudomonas aeruginosa PAO1
Source: PAMDB

Proteins
Glycerol-3-phosphate acyltransferase (plsB, PA3673); Phosphatidylserine decarboxylase proenzyme (psd, PA4957)

Metabolites
Coenzyme A; Dihydroxyacetone phosphate; L-Serine; Carbon dioxide; NADP; NADPH; Pyrophosphate; Hydrogen Ion; Cytidine triphosphate; Cytidine monophosphate; Glycerol 3-phosphate; Stearoyl-CoA